Pathway: Folate transport and metabolism - Chlamydia trachomatis D/SotonD1
KEGG pathway ctrd04981
Organism: Chlamydia trachomatis D/SotonD1 (Prokaryotes > Bacteria > Chlamydiota > Chlamydia)
Genes are placed on KEGG's reference pathway by orthology. The organism may not use every step.
Only part of this genome's gene assignments is listed here.
Class: Organismal Systems > Digestive system

## Genes
- SOTOND1_00650: dihydrofolate reductase [K00287; EC 1.5.1.3]
- SOTOND1_00458: serine hydroxymethyltransferase [K00600; EC 2.1.2.1]
- SOTOND1_00689: 5-formyltetrahydrofolate cyclo-ligase family protein [K01934; EC 6.3.3.2]
